One subsystem of Gut microbiome atlas model msp_1009, a genome-scale metabolic model of Senegalimassilia anaerobia (metagenomic species pangenome msp_1009): 4 reactions.
The model file names no subsystems; reactions are grouped by the subsystem or pathway that their identifiers have in BiGG, VMH, KEGG or MetaCyc, so a group may be only a fragment of its pathway.

1. Carbonic acid hydro-lyase, EC 4.2.1.1
   H+ + H2CO3 ⇌ H2O + CO2  (cytosol)

2. Ammonia:(acceptor) oxidoreductase, EC 1.7.1.10, 1.7.99.1
   NADH + 2 H+ + Hydroxylamine → H2O + NAD + NH3  (cytosol)

3. ATP:carbamate phosphotransferase, EC 2.7.2.2
   ADP + Carbamoylphosphate → ATP + H+ + Carbamate  (cytosol)

4. ammonia:ferricytochrome-c oxidoreductase, EC 1.7.2.2
   2 H2O + NH3 + 6 Cytochrome c3+ → 8 H+ + Nitrite + 6 Cytochrome c2+  (cytosol)

Subsystem: Nitrogen metabolism